iMG746 (Sami990/Methanogens): Arginine and Proline Metabolism
Organism: an organism or community that the file does not name
9 reactions and 8 genes.

1. agmatinase, EC 3.5.3.11
   Agmatine + H2O → Putrescine + Urea  (cytoplasm)
   Genes: Mbar_A0694

2. arginine deiminase, EC 3.5.3.6
   L-Arginine + H2O ⇌ L-Citrulline + Ammonium  (cytoplasm)
   Genes: Mbar_A1693

3. ornithine carbamoyltransferase, EC 2.1.3.3
   Carbamoyl-phosphate + Ornithine ⇌ L-Citrulline + H + Phosphate  (cytoplasm)
   Genes: Mbar_A3512

4. Arginyl tRNA synthetase, EC 6.1.1.19
   L-Arginine + ATP + tRNA-Arg → AMP + L-Arginyl-tRNA-Arg + Diphosphate  (cytoplasm)
   Genes: Mbar_A1008

5. ornithine cyclodeaminase, EC 4.3.1.12
   Ornithine → Ammonium + L-Proline  (cytoplasm)
   Genes: Mbar_A3192

6. Prolyl tRNA synthetase, EC 6.1.1.15
   ATP + L-Proline + tRNA-Pro → AMP + Diphosphate + L-Prolyl-tRNA-Pro  (cytoplasm)
   Genes: Mbar_A0179

7. Ornithine Decarboxylase, EC 4.1.1.17
   H + Ornithine → CO2 + Putrescine  (cytoplasm)
   Genes: Mbar_A2177

8. pyrroline 5 carboxylate reductase, EC 1.5.1.2, 1.5.99.8
   1-Pyrroline-5-carboxylate + 2 H + Nicotinamide-adenine-dinucleotide--reduced → Nicotinamide-adenine-dinucleotide + L-Proline  (cytoplasm)
   Genes: Mbar_A0480

9. L-Proline 5 carboxylate reductase NADP
   1-Pyrroline-5-carboxylate + 2 H + Nicotinamide-adenine-dinucleotide-phosphate--reduced → Nicotinamide-adenine-dinucleotide-phosphate + L-Proline  (cytoplasm)
   Genes: Mbar_A0480